Thiamine metabolism in Escherichia coli 2866750
Subsystem of AGORA2 Escherichia coli 2866750, a genome-scale metabolic model of Escherichia coli 2866750, version 2.01. It holds 15 reactions and 23 genes.

- 5-amino-1-(5-phospho-D-ribosyl)imidazole + H2O -> 4-Amino-5-hydroxymethyl-2-methylpyrimidine + glycolaldehyde + 0.5 O2 + phosphate in the cytosol. 4-amino-5-hydroxymethyl-2-methylpyrimidine synthetase, encoded by EC2866750_RS22790.
- 4-Amino-5-hydroxymethyl-2-methylpyrimidine + ATP -> 4-Amino-2-methyl-5-phosphomethylpyrimidine + ADP + H+ in the cytosol. hydroxymethylpyrimidine kinase (ATP) (EC 2.7.1.49), encoded by EC2866750_RS11195.
- 4-Amino-2-methyl-5-phosphomethylpyrimidine + ATP -> 2-Methyl-4-amino-5-hydroxymethylpyrimidine diphosphate + ADP in the cytosol. phosphomethylpyrimidine kinase (EC 2.7.4.7), encoded by 1116030.3.2204_18.peg.
- 2-Methyl-4-amino-5-hydroxymethylpyrimidine diphosphate + 4-Methyl-5-(2-phosphoethyl)-thiazole + H+ -> Diphosphate + Thiamin monophosphate in the cytosol. thiamine-phosphate diphosphorylase (EC 2.5.1.3), encoded by EC2866750_RS22785.
- H2O + Thiamin monophosphate -> phosphate + Thiamin in the cytosol. Thiamin Phosphatase (EC 3.1.3.1, 3.1.3.100, 3.1.3.2), encoded by WP_001388000.1.
- ATP + Thiamin -> ADP + H+ + Thiamin monophosphate in the cytosol. thiamine kinase (EC 2.7.1.89), encoded by EC2866750_RS05745 or WP_001116555.1.
- ATP + Thiamin monophosphate -> ADP + Thiamine diphosphate in the cytosol. thiamine-phosphate kinase (EC 2.7.4.16), encoded by EC2866750_RS02170 or WP_000742085.1.
- 2-Methyl-4-amino-5-hydroxymethylpyrimidine diphosphate + 4-Methyl-5-[2-(phosphonooxy)ethyl]-1,3-thiazole-2-carboxylate + 2 H+ <-> CO2 + Diphosphate + Thiamin monophosphate in the cytosol. Thiamine-phosphate diphosphorylase, encoded by 1116030.3.4474_5.peg.
- H2O + Thiamin -> 4-Amino-5-hydroxymethyl-2-methylpyrimidine + 4-Methyl-5-(2-hydroxyethyl)-thiazole + H+ in the cytosol. thiaminase (EC 3.5.99.2), encoded by EC2866750_RS03445 or WP_001237070.1 or WP_000766897.1.
- 4-Methyl-5-(2-hydroxyethyl)-thiazole + ATP -> 4-Methyl-5-(2-phosphoethyl)-thiazole + ADP + H+ in the cytosol. hydroxyethylthiazole kinase (EC 2.7.1.50), encoded by WP_001195588.1 or EC2866750_RS11200.
- 5-amino-1-(5-phospho-D-ribosyl)imidazole + H2O + NAD+ -> 4-Amino-2-methyl-5-phosphomethylpyrimidine + 2 Formate + 3 H+ + NADH in the cytosol. 4-amino-2-methyl-5-phosphomethylpyrimidine synthetase, no gene assigned.
- 5-amino-1-(5-phospho-D-ribosyl)imidazole + S-Adenosyl-L-methionine -> 4-Amino-2-methyl-5-phosphomethylpyrimidine + carbon monoxide + 5-Deoxyadenosine + Formate + 2 H+ + L-methionine in the cytosol. 4-amino-2-methyl-5-phosphomethylpyrimidine synthetase, encoded by 1116030.3.4475_16.peg.
- Adenylyl-[ThiS protein] + S-sulfanylcysteine-[IscS protein] + NADPH <-> AMP + HS-[IscS protein] + NADP+ + Thiocarboxy-[ThiS protein] in the cytosol. tRNA uracil 4-sulfurtransferase, encoded by 1116030.3.438_21.peg.
- 1-deoxy-D-xylulose 5-phosphate + Iminoglycine + Thiocarboxy-[ThiS protein] <-> 2-[(2R,5Z)-2-Carboxy-4-methylthiazol-5(2H)-ylidene]ethyl phosphate + 2 H2O + H+ + [ThiS protein] in the cytosol. Thiazole synthase, encoded by 1116030.3.4471.peg.
- ATP + L-cysteine + 1-deoxy-D-xylulose 5-phosphate + L-tyrosine -> 4-Hydroxy-benzyl alcohol + 4-Methyl-5-(2-phosphoethyl)-thiazole + L-alanine + AMP + CO2 + H2O + H+ + Diphosphate in the cytosol. thiazole phosphate synthesis, encoded by WP_001387955.1 and unknown gene and EC2866750_RS22780 and EC2866750_RS22770 and unknown gene and (WP_001166230.1 or EC2866750_RS22775).

Genes: EC2866750_RS22790, 1116030.3.4475_16.peg, 1116030.3.4471.peg, WP_001195588.1, EC2866750_RS11200, EC2866750_RS11195, 1116030.3.2204_18.peg, 1116030.3.438_21.peg, WP_001388000.1, WP_001387955.1, EC2866750_RS22780, EC2866750_RS22770, WP_001166230.1, EC2866750_RS22775, EC2866750_RS05745, WP_001116555.1, EC2866750_RS03445, WP_001237070.1, WP_000766897.1, EC2866750_RS02170, WP_000742085.1, EC2866750_RS22785, 1116030.3.4474_5.peg